Organism: Bos taurus
Category: Metabolic

Description
A triglyceride (TG, triacylglycerol, TAG, or triacylglyceride) is an ester derived from glycerol and three fatty acids. Triglycerides are the main constituents of body fat in humans and other animals, as well as vegetable fat. They are also present in the blood to enable the bidirectional transference of adipose fat and blood glucose from the liver, and are a major component of human skin oils (Wikipedia). De novo biosynthesis of triglycerides is also known as the phosphatidic acid pathway, and it is mainly associated with the liver and adipose tissue. All membrane-localized enzymes are coloured dark green in the image. First, dihydroxyacetone phosphate (or glycerone phosphate) from glycolysis is used by the cytosolic enzyme glycerol-3-phosphate dehydrogenase [NAD(+)] to synthesize sn-glycerol 3-phosphate. Second, the mitochondrial outer membrane enzyme glycerol-3-phosphate acyltransferase esterifies an acyl-group to the sn-1 position of sn-glycerol 3-phosphate to form 1-acyl-sn-glycerol 3-phosphate (lysophosphatidic acid or LPA). The next three steps are localized to the endoplasmic reticulum membrane. The enzyme 1-acyl-sn-glycerol-3-phosphate acyltransferase converts LPA into phosphatidic acid (1,2-diacyl-sn-glycerol 3-phosphate) by esterifying an acyl-group to the sn-2 position of the glycerol backbone. Next, magnesium-dependent phosphatidate phosphatase catalyzes the conversion of phosphatidic acid into diacylglycerol. Last, the enzyme diacylglycerol O-acyltransferase synthesizes triacylglycerol from diacylglycerol and a fatty acyl-CoA.

Reactions
1. NADH + Dihydroxyacetone phosphate + Hydrogen Ion => NAD + Glycerol 3-phosphate; enzyme: Glycerol-3-phosphate dehydrogenase [NAD(+)], cytoplasmic (GPD1)
2. Decanoyl-CoA + Glycerol 3-phosphate => Coenzyme A + LPA(10:0/0:0); enzyme: Dihydroxyacetone phosphate acyltransferase (GNPAT)
3. Transport: LPA(10:0/0:0) [Mitochondrial Outer Membrane] => LPA(10:0/0:0) [Endoplasmic Reticulum Membrane]
4. LPA(10:0/0:0) + Tetradecanoyl-CoA => Coenzyme A + PA(10:0/14:0); enzyme: 1-acyl-sn-glycerol-3-phosphate acyltransferase alpha (AGPAT1)
5. PA(10:0/14:0) + Water => DG(10:0/14:0/0:0) + Phosphate; enzyme: Lipin 1 (LPIN1)
6. DG(10:0/14:0/0:0) + Isononadecanoyl-CoA => Coenzyme A + TG(10:0/14:0/i-19:0); enzyme: Diacylglycerol O-acyltransferase 1 (DGAT1)

Linked pathways
Glycolysis via Dihydroxyacetone phosphate

Proteins
Glycerol-3-phosphate dehydrogenase [NAD(+)], cytoplasmic (GPD1, Q5EA88); Dihydroxyacetone phosphate acyltransferase (GNPAT, A4IF87); Lipin 1 (LPIN1, E1BPE8); Diacylglycerol O-acyltransferase 1 (DGAT1, Q8MK44); 1-acyl-sn-glycerol-3-phosphate acyltransferase alpha (AGPAT1, Q95JH2)

Metabolites
Coenzyme A; DG(10:0/14:0/0:0); Decanoyl-CoA; Dihydroxyacetone phosphate; Glycerol 3-phosphate; Hydrogen Ion; Isononadecanoyl-CoA; LPA(10:0/0:0); NAD; NADH; PA(10:0/14:0); Phosphate; TG(10:0/14:0/i-19:0); Tetradecanoyl-CoA; Water

Pathway: De Novo Triacylglycerol Biosynthesis TG(10:0/14:0/i-19:0) (SMP0108604, PW109646)